One subsystem of AGORA2 Rhodococcus equi ATCC 33707, a genome-scale metabolic model of Rhodococcus equi ATCC 33707, version 2.01: 3 reactions and 3 genes.

1. heptosyltransferase II (LPS core synthesis), EC 2.4.1.-
   ADP-L-glycero-D-manno-heptose + heptosyl-kdo2-lipidA => ADP + proton + heptosyl-heptosyl-kdo2-lipidA  (cytosol)
   Genes: g.26854.CDS.1257

2. 3-deoxy-manno-octulosonate cytidylyltransferase, EC 2.7.7.38
   CTP + 3-Deoxy-D-manno-2-octulosonate => CMP-3-deoxy-D-manno-octulosonate + Diphosphate  (cytosol)
   Genes: g.26854.CDS.907

3. dTDP-4-dehydrorhamnose reductase, reversible, EC 1.1.1.133
   dTDP-4-dehydro-6-deoxy-L-mannose(2-) + proton + Nicotinamide adenine dinucleotide phosphate - reduced <=> dTDP-L-rhamnose + Nicotinamide adenine dinucleotide phosphate  (cytosol)
   Genes: ((g.26854.CDS.3375)) or ((g.26854.CDS.3375))

Subsystem: Lipopolysaccharide biosynthesis